Glyoxylate and dicarboxylate metabolism in Escherichia coli B41
Subsystem of Unknown_SEED_model (yw595/SEED), a genome-scale metabolic model of Escherichia coli B41. It holds 16 reactions and 25 genes.
The model file names no subsystems; reactions are grouped by the subsystem or pathway that their identifiers have in BiGG, VMH, KEGG or MetaCyc, so a group may be only a fragment of its pathway.

1. glycolaldehyde:NAD+ oxidoreductase, EC 1.2.1.21
   H2O + NAD + Glycolaldehyde <-> NADH + 2 H+ + Glycolate  (cytosol)
   Genes: peg.2324

2. 2-Phosphoglycolate phosphohydrolase, EC 3.1.3.18
   H2O + 2-Phosphoglycolate <-> Phosphate + H+ + Glycolate  (cytosol)
   Genes: peg.4510

3. (S)-2-Hydroxy-acid:oxygen 2-oxidoreductase, EC 1.1.3.15
   O2 + Glycolate <-> H2O2 + Glyoxalate  (cytosol)
   Genes: peg.4091

4. Glyoxylate carboxy-lyase (dimerizing), EC 4.1.1.47
   2 Glyoxalate + H+ <-> CO2 + Tartronate semialdehyde  (cytosol)
   Genes: peg.1380

5. (R)-Glycerate:NADP+ oxidoreductase, EC 1.1.1.60
   NADP + Glycerate <-> NADPH + H+ + Tartronate semialdehyde  (cytosol)
   Genes: (peg.4245) or (peg.1378)

6. Hydroxypyruvate ketol-isomerase, EC 5.3.1.22
   Hydroxypyruvate <-> Tartronate semialdehyde  (cytosol)
   Genes: (peg.3721) or (peg.1379)

7. (R)-Glycerate:NAD+ oxidoreductase, EC 1.1.1.60
   NAD + Glycerate <-> NADH + H+ + Tartronate semialdehyde  (cytosol)
   Genes: (peg.4245) or (peg.1378)

8. 4-Hydroxy-2-oxoglutarate glyoxylate-lyase, EC 4.1.3.16
   4-Hydroxy-2-oxoglutarate <-> Pyruvate + Glyoxalate  (cytosol)
   Genes: peg.2818

9. Isocitrate glyoxylate-lyase, EC 4.1.3.1
   Isocitrate <-> Succinate + Glyoxalate  (cytosol)
   Genes: peg.348

10. hydrogen-peroxide:hydrogen-peroxide oxidoreductase, EC 1.11.1.21, 1.11.1.6
   2 H2O2 <-> 2 H2O + O2  (cytosol)
   Genes: (peg.284) or (peg.2696)

11. tartrate dehydrogenase, EC 1.1.1.93
   NAD + Tartrate <-> NADH + H+ + Oxaloglycolate  (cytosol)
   Genes: peg.2766

12. meso-Tartaric acid:NAD+ oxidoreductase, EC 1.1.1.93
   NAD + meso-Tartrate <-> NADH + H+ + Oxaloglycolate  (cytosol)
   Genes: peg.2766

13. (3R)-3-Hydroxybutanoyl-CoA hydro-lyase, EC 4.2.1.55
   (R)-3-Hydroxybutanoyl-CoA <-> H2O + Crotonyl-CoA  (cytosol)
   Genes: peg.559

14. 10-Formyltetrahydrofolate amidohydrolase, EC 3.5.1.10
   H2O + 10-Formyltetrahydrofolate <-> Formate + H+ + Tetrahydrofolate  (cytosol)
   Genes: peg.2155

15. Formate:NAD+ oxidoreductase, EC 1.2.1.2
   NAD + Formate <-> NADH + CO2  (cytosol)
   Genes: (peg.2389 and peg.2391 and peg.2393) or (peg.226 and peg.227 and peg.228 and peg.231) or (peg.2422)

16. (R,R)-Tartrate hydro-lyase, EC 4.2.1.81
   Tartrate <-> H2O + Oxaloacetate  (cytosol)
   Genes: peg.4180 and peg.4181

Genes: peg.2324, peg.284, peg.2696, peg.4245, peg.1378, peg.2766, peg.4510, peg.1380, peg.559, peg.2155, peg.4091, peg.2389, peg.2391, peg.2393, peg.226, peg.227, peg.228, peg.231, peg.2422, peg.3721, peg.1379, peg.2818, peg.4180, peg.4181, peg.348